Vitamin B12 metabolism in Methylobacterium radiotolerans JCM 2831
Subsystem of AGORA 1.03 Methylobacterium radiotolerans JCM 2831, a genome-scale metabolic model of Methylobacterium radiotolerans JCM 2831. It holds 33 reactions and 28 genes.

1. Cobinamide adenyltransferase, EC 2.5.1.17
   ATP + Cobinamide + H+ <-> Adenosyl cobinamide + triphosphate(5-)  (cytosol)
   Genes: g.1428.peg.568

2. Adenosyl cobinamide kinase, EC 2.7.1.156
   Adenosyl cobinamide + ATP -> Adenosyl cobinamide phosphate + ADP + H+  (cytosol)
   Genes: g.1428.peg.452

3. Adenosyl cobinamide phosphate guanyltransferase, EC 2.7.7.62
   Adenosyl cobinamide phosphate + GTP + H+ -> Adenosine-GDP-cobinamide + Diphosphate  (cytosol)
   Genes: 426355.14.peg.1503

4. Adenosylcobalamin 5-phosphate synthase, EC 2.7.8.26
   Adenosine-GDP-cobinamide + N1-(alpha-D-ribosyl)-5,6-dimethylbenzimidazole -> Adenosylcobalamin + GMP + H+  (cytosol)
   Genes: 426355.14.peg.2035

5. Adenosyl cobinamide kinase (GTP)
   Adenosyl cobinamide + GTP -> Adenosyl cobinamide phosphate + GDP + H+  (cytosol)
   Genes: g.1428.peg.452

6. cobaltochelatase, EC 6.6.1.2
   ATP + Co2+ + H2O + Hydrogenobyrinate a,c diamide -> ADP + Cob(II)yrinate a,c diamide + 3 H+ + phosphate  (cytosol)
   Genes: 426355.14.peg.3182 or 426355.14.peg.3779 or 426355.14.peg.3781

7. cob(II)yrinic acid a,c-diamide reductase
   2 Cob(II)yrinate a,c diamide + NADH -> 2 Cob(I)yrinate a,c diamide + H+ + NAD+  (cytosol)
   Genes: 426355.14.peg.1504 or 426355.14.peg.3028

8. cob(I)yrinic acid a,c-diamide adenosyltransferase, EC 2.5.1.17
   ATP + Cob(I)yrinate a,c diamide + H+ -> Adenosyl cobyrinate diamide + triphosphate(5-)  (cytosol)
   Genes: 426355.14.peg.1504 or 426355.14.peg.3028

9. adenosylcobyric acid synthase (glutamine-hydrolysing), EC 6.3.5.10
   Adenosyl cobyrinate diamide + 4 ATP + 4 L-glutamine + 4 H2O -> adenosyl-cobyric acid + 4 ADP + 4 L-glutamate(1-) + 4 H+ + 4 phosphate  (cytosol)
   Genes: 426355.14.peg.1505

10. adenosylcobinamide-phosphate synthase, EC 6.3.1.10
   adenosyl-cobyric acid + 1-Aminopropan-2-ol + ATP -> Adenosyl cobinamide + ADP + H+ + phosphate  (cytosol)
   Genes: g.1428.peg.64

11. adenosylcobinamide-phosphate synthase, EC 6.3.1.10
   adenosyl-cobyric acid + D-1-Aminopropan-2-ol O-phosphate + ATP -> Adenosyl cobinamide phosphate + ADP + H+ + phosphate  (cytosol)
   Genes: 426355.14.peg.1509

12. precorrin-2 C20-methyltransferase, EC 2.1.1.151
   S-Adenosyl-L-methionine + cobalt-precorrin 2 -> S-Adenosyl-L-homocysteine + cobalt-precorrin 3 + H+  (cytosol)
   Genes: g.1428.peg.2103

13. S adenosyl L methionine precorrin 1 C methyltransferase
   S-Adenosyl-L-methionine + Precorrin 1 <-> S-Adenosyl-L-homocysteine + dihydrosirohydrochlorin  (cytosol)
   Genes: g.1428.peg.1761

14. S adenosyl L methionine uroporphyrinogen III C methyltransferase
   S-Adenosyl-L-methionine + Uroporphyrinogen III <-> S-Adenosyl-L-homocysteine + H+ + Precorrin 1  (cytosol)
   Genes: g.1428.peg.1761

15. precorrin-2 C20-methyltransferase, EC 2.1.1.130
   S-Adenosyl-L-methionine + dihydrosirohydrochlorin -> S-Adenosyl-L-homocysteine + H+ + Precorrin 3 A  (cytosol)
   Genes: g.1428.peg.2103

16. Cobalamin biosynthesis protein CobG
   H+ + 0.5 O2 + Precorrin 3 A <-> Precorrin 3B  (cytosol)
   Genes: g.1428.peg.2426

17. precorrin-3B C17-methyltransferase, EC 2.1.1.131
   S-Adenosyl-L-methionine + Precorrin 3B -> S-Adenosyl-L-homocysteine + 3 H+ + Precorrin 4  (cytosol)
   Genes: g.1428.peg.2916

18. precorrin-4 C11-methyltransferase, EC 2.1.1.133
   S-Adenosyl-L-methionine + Precorrin 4 -> S-Adenosyl-L-homocysteine + H+ + Precorrin 5  (cytosol)
   Genes: g.1428.peg.2590

19. Precorrin 5 <=> Precorrin 6X, EC 2.1.1.152
   S-Adenosyl-L-methionine + H2O + Precorrin 5 -> acetate + S-Adenosyl-L-homocysteine + H+ + Precorrin 6A  (cytosol)
   Genes: g.1428.peg.801

20. sirohydrochlorin dehydrogenase (NAD), EC 1.3.1.76
   dihydrosirohydrochlorin + NAD+ -> H+ + NADH + sirohydrochlorin  (cytosol)
   Genes: unknown gene

21. sirohydrochlorin ferrochelatase, EC 4.99.1.4
   Fe2+ + sirohydrochlorin -> 3 H+ + Siroheme  (cytosol)
   Genes: g.1428.peg.1761

22. precorrin-3B C17-methyltransferase, EC 2.1.1.131
   S-Adenosyl-L-methionine + cobalt-precorrin 3 -> S-Adenosyl-L-homocysteine + cobalt-precorrin 4  (cytosol)
   Genes: g.1428.peg.2916

23. precorrin-4 C11-methyltransferase, EC 2.1.1.133
   S-Adenosyl-L-methionine + cobalt-precorrin 4 -> S-Adenosyl-L-homocysteine + cobalt-precorrin 5 + H+  (cytosol)
   Genes: g.1428.peg.2590

24. precorrin-8X methylmutase, EC 5.4.99.60
   cobalt-precorrin 8 <-> Cobyrinate  (cytosol)
   Genes: 426355.14.peg.3185

25. Oxygen Independent coproporphyrinogen-III oxidase, EC 1.3.98.3, 1.3.99.22
   2 S-Adenosyl-L-methionine + Coproporphyrinogen III -> 2 CO2 + 2 5-Deoxyadenosine + 2 L-methionine + Protoporphyrinogen IX  (cytosol)
   Genes: g.1428.peg.2253

26. Mg-protoporphyrin IX magnesium-lyase, EC 6.6.1.1
   ATP + H2O + magnesium + Protoporphyrin -> ADP + 2 H+ + Mg-protoporphyrin IX (iMEO21, iAF692) + phosphate  (cytosol)
   Genes: g.1428.peg.301 or g.1428.peg.293 or g.1428.peg.532

27. S-adenosyl-L-methionine:magnesium-protoporphyrin-IX O-methyltransferase
   S-Adenosyl-L-methionine + Mg-protoporphyrin IX (iMEO21, iAF692) -> S-Adenosyl-L-homocysteine + H+ + Mg-Protoporphyrin IX 13-monomethyl ester  (cytosol)
   Genes: g.1428.peg.937

28. magnesium-protoporphyrin-IX 13-monomethyl ester,NADPH:oxygen oxidoreductase (hydroxylating)
   H+ + Mg-Protoporphyrin IX 13-monomethyl ester + NADPH + O2 -> H2O + 13(1)-Hydroxy-Mg-protoporphyrin IX 13-monomethyl ester + NADP+  (cytosol)
   Genes: g.1428.peg.548

29. magnesium-protoporphyrin-IX 13-monomethyl ester,NADPH:oxygen oxidoreductase (hydroxylating)
   H+ + 13(1)-Hydroxy-Mg-protoporphyrin IX 13-monomethyl ester + NADPH + O2 -> 2 H2O + NADP+ + 13(1)-Oxo-Mg-protoporphyrin IX 13-monomethyl ester  (cytosol)
   Genes: g.1428.peg.548

30. magnesium-protoporphyrin-IX 13-monomethyl ester,NADPH:oxygen oxidoreductase (hydroxylating)
   NADPH + O2 + 13(1)-Oxo-Mg-protoporphyrin IX 13-monomethyl ester -> Divinylprotochlorophyllide + 2 H2O + NADP+  (cytosol)
   Genes: g.1428.peg.548

31. precorrin-8X methylmutase, EC 5.4.99.61
   H+ + Precorrin 8 -> Hydrogenobyrinate  (cytosol)
   Genes: g.1428.peg.2231 or g.1428.peg.696

32. alpha-ribazole 5-phosphate phosphatase, EC 3.1.3.73
   N1-(5-Phospho-alpha-D-ribosyl)-5,6-dimethylbenzimidazole + H2O -> phosphate + N1-(alpha-D-ribosyl)-5,6-dimethylbenzimidazole  (cytosol)
   Genes: unknown gene

33. threonine-phosphate decarboxylase
   H+ + L-Threonine O-3-phosphate -> D-1-Aminopropan-2-ol O-phosphate + CO2  (cytosol)
   Genes: g.1428.peg.651